pyruvate fermentation to ethanol II in Flavonifractor plautii
Subsystem of YL31 (AGStecher/OMM12-Resource), a genome-scale metabolic model of Flavonifractor plautii. It holds 18 reactions and 10 genes.

reaction | equation | compartment | EC | gene rule | PMID
pyruvate:thiamin diphosphate acetaldehydetransferase (decarboxylating) | H+ + Pyruvate + TPP -> CO2 + 2-Hydroxyethyl-ThPP | cytosol | 2.2.1.6, 4.1.3.18 | (QQR05074_1 or QQR06422_1) and QQR05174_1 and (QQR06423_1 or QQR07784_1) | -
Ethanol:NAD+ oxidoreductase | NAD + Ethanol <-> H+ + NADH + Acetaldehyde | cytosol | 1.1.1.1 | QQR05136_1 | -
Glycerol:NAD+ oxidoreductase | NAD + Glycerol <-> H+ + NADH + D-Glyceraldehyde | cytosol | 1.1.1.1 | QQR04639_1 or QQR05136_1 | -
Retinol:NAD+ oxidoreductase | NAD + Retinol <-> H+ + NADH + Retinal | cytosol | 1.1.1.1 | QQR05136_1 | -
Propane-1,3-diol:NAD+ 1-oxidoreductase | H+ + NADH + Propanal <-> NAD + Optal | cytosol | 1.1.1.1 | QQR05136_1 or QQR05699_1 or QQR06540_1 or QQR06779_1 | -
Phenylethylalcohol:NAD+ oxidoreductase | NAD + 2-phenylethanol <-> H+ + NADH + alpha-Tolualdehyde | cytosol | 1.1.1.1 | QQR05136_1 | -
4-Hydroxyphenylethanol:NAD+ oxidoreductase | NAD + Tyrosol <-> H+ + NADH + 4-Hydroxyphenylacetaldehyde | cytosol | 1.1.1.1 | QQR05136_1 | -
rxn03282 | NAD + 5beta-Cholestane-3alpha,7alpha,26-triol <-> H+ + NADH + 3alpha,7alpha-Dihydroxy-5beta-cholestan-26-al | cytosol | 1.1.1.1 | QQR05136_1 | -
3,4-Dihydroxyphenylethyleneglycol:NAD+ oxidoreductase | NAD + 3,4-Dihydroxyphenylethyleneglycol <-> H+ + NADH + 3,4-Dihydroxymandelaldehyde | cytosol | 1.1.1.1 | QQR05136_1 | -
3-Methylbutanol:NAD(P) oxidoreductase | NAD + Isoamyl alcohol <-> H+ + NADH + 3-Methylbutanal | cytosol | 1.1.1.1 | QQR05136_1 | -
1-hydroxymethylnaphthalene:NAD+ oxidoreductase | NAD + 1-Naphthalenemethanol <-> H+ + NADH + 1-Naphthaldehyde | cytosol | 1.1.1.1 | QQR05136_1 | -
(2-naphthyl)methanol:NAD+ oxidoreductase | NAD + (2-Naphthyl)methanol <-> H+ + NADH + 2-Naphthaldehyde | cytosol | 1.1.1.1 | QQR05136_1 | -
Trichloroethanol:NAD+ oxidoreductase | H+ + NADH + Chloral hydrate -> H2O + NAD + Trichloroethanol | cytosol | 1.1.1.1 | QQR05136_1 | -
alcophosphamide:NAD+ oxidoreductase | H+ + NADH + Aldophosphamide <-> NAD + Alcophosphamide | cytosol | 1.1.1.1 | QQR05136_1 | -
2-phenyl-1,3-propanediol monocarbamate:NAD+ oxidoreductase | NAD + 2-Phenyl-1,3-propanediol monocarbamate <-> H+ + NADH + 3-Carbamoyl-2-phenylpropionaldehyde | cytosol | 1.1.1.1 | QQR05136_1 | -
4-hydroxy-5-phenyltetrahydro-1,3-oxazin-2-one:NAD+ oxidoreductase | NAD + 4-Hydroxy-5-phenyltetrahydro-1,3-oxazin-2-one <-> H+ + NADH + 5-Phenyl-1,3-oxazinane-2,4-dione | cytosol | 1.1.1.1 | QQR05136_1 | -
trans-3-Chloro-2-propene-1-ol:NAD+ oxidoreductase | NAD + trans-3-Chloro-2-propene-1-ol <-> H+ + NADH + 3-Chloroallyl aldehyde | cytosol | 1.1.1.1 | QQR05136_1 | -
cis-3-Chloro-2-propene-1-ol:NAD+ oxidoreductase | NAD + cis-3-Chloro-2-propene-1-ol <-> H+ + NADH + cis-3-Chloroallyl aldehyde | cytosol | 1.1.1.1 | QQR05136_1 | -

Genes: QQR05074_1, QQR06422_1, QQR05174_1, QQR06423_1, QQR07784_1, QQR05136_1, QQR04639_1, QQR05699_1, QQR06540_1, QQR06779_1